Model Exported from COBRA Toolbox (emilpaulitz/PCM): photorespiration
Organism: Arabidopsis thaliana
8 reactions and 43 genes.

- NAD+ + Malate <-> NADH + Oxaloacetate + H+, proton in the chloroplast. (S)-malate:NAD+ oxidoreductase (EC 1.1.1.37), encoded by MDH or lcl_NC_003074.8_prot_NP_190336.1_6484.
- NAD+ + (R)-N6-dihydrolipoyl-L-lysyl-(protein) <-> NADH + H+, proton + (R)-N6-lipoyl-L-lysyl-[protein] in the chloroplast. dihydrolipoylprotein:NAD+ oxidoreductase (EC 1.8.1.4), encoded by (lcl_NC_003070.9_prot_NP_001318983.1_2291 or lcl_NC_003070.9_prot_NP_172650.1_2292 or lcl_NC_003070.9_prot_NP_849646.1_2293) and (lcl_NC_003070.9_prot_NP_001322047.1_6858 or lcl_NC_003070.9_prot_NP_001322048.1_6859 or lcl_NC_003070.9_prot_NP_001322049.1_6857 or lcl_NC_003070.9_prot_NP_175237.1_6860 or lcl_NC_003070.9_prot_NP_849782.1_6861 or lcl_NC_003074.8_prot_NP_566570.3_3216 or lcl_NC_003074.8_prot_NP_851005.1_3215) and (lcl_NC_003070.9_prot_NP_174525.1_5871 or lcl_NC_003071.7_prot_NP_181080.1_5080) and (lcl_NC_003071.7_prot_NP_180178.1_3303 or lcl_NC_003075.7_prot_NP_001119106.1_6079 or lcl_NC_003075.7_prot_NP_195027.1_6078).
- H2O, water + Glycine + 5,10-Methylenetetrahydrofolate <-> Serine + 5,6,7,8-Tetrahydrofolate in the chloroplast. 5,10-Methylenetetrahydrofolate:glycine hydroxymethyltransferase (EC 2.1.2.1), encoded by SHM3 or lcl_NC_003075.7_prot_NP_001119098.1_5956 or lcl_NC_003075.7_prot_NP_567895.1_5955.
- Glycerate [chloroplast] <-> D-glycerate [cytosol] + photorespiration exchange constraint [chloroplast]. glycerate transporter, no gene assigned.
- Glycolate [chloroplast] <-> Glycolate [cytosol] + photorespiration exchange constraint [chloroplast]. glycolate transporter, no gene assigned.
- Adenosine 5-triphosphate + Glycerate -> Adenosine 5-diphosphate + H+, proton + 3-Phosphoglycerate in the chloroplast. GCEA kinase (EC 2.7.1.31), encoded by lcl_NC_003070.9_prot_NP_001077855.1_12530 or lcl_NC_003070.9_prot_NP_001185447.1_12527 or lcl_NC_003070.9_prot_NP_001320273.1_12529 or lcl_NC_003070.9_prot_NP_001320274.1_12532 or lcl_NC_003070.9_prot_NP_001320275.1_12531 or lcl_NC_003070.9_prot_NP_001320276.1_12533 or lcl_NC_003070.9_prot_NP_849912.1_12526.
- O2, oxygen + Ribulose 1,5-bisphosphate + 3 rubisco carboxylation/oxygenation constraint -> 2 H+, proton + 3-Phosphoglycerate + 2-Phosphoglycolate in the chloroplast. RuBisCO (EC 4.1.1.39), encoded by (lcl_NC_000932.1_prot_NP_051067.1_30 and (lcl_NC_003070.9_prot_NP_176880.1_10082 or lcl_NC_003070.9_prot_NP_974098.1_10083 or lcl_NC_003076.8_prot_NP_001031981.1_5503 or lcl_NC_003076.8_prot_NP_001119331.1_5505 or lcl_NC_003076.8_prot_NP_001318696.1_5507 or lcl_NC_003076.8_prot_NP_198657.1_5504 or lcl_NC_003076.8_prot_NP_198658.1_5506 or lcl_NC_003076.8_prot_NP_198659.1_5508)) or (lcl_NC_000932.1_prot_NP_051067.1_30 and (lcl_NC_003070.9_prot_NP_176880.1_10082 or lcl_NC_003070.9_prot_NP_974098.1_10083 or lcl_NC_003076.8_prot_NP_001031981.1_5503 or lcl_NC_003076.8_prot_NP_001119331.1_5505 or lcl_NC_003076.8_prot_NP_001318696.1_5507 or lcl_NC_003076.8_prot_NP_198657.1_5504 or lcl_NC_003076.8_prot_NP_198658.1_5506 or lcl_NC_003076.8_prot_NP_198659.1_5508)) or (lcl_NC_000932.1_prot_NP_051067.1_30 and (lcl_NC_003070.9_prot_NP_176880.1_10082 or lcl_NC_003070.9_prot_NP_974098.1_10083 or lcl_NC_003076.8_prot_NP_001031981.1_5503 or lcl_NC_003076.8_prot_NP_001119331.1_5505 or lcl_NC_003076.8_prot_NP_001318696.1_5507 or lcl_NC_003076.8_prot_NP_198657.1_5504 or lcl_NC_003076.8_prot_NP_198658.1_5506 or lcl_NC_003076.8_prot_NP_198659.1_5508)) or (lcl_NC_000932.1_prot_NP_051067.1_30 and (lcl_NC_003070.9_prot_NP_176880.1_10082 or lcl_NC_003070.9_prot_NP_974098.1_10083 or lcl_NC_003076.8_prot_NP_001031981.1_5503 or lcl_NC_003076.8_prot_NP_001119331.1_5505 or lcl_NC_003076.8_prot_NP_001318696.1_5507 or lcl_NC_003076.8_prot_NP_198657.1_5504 or lcl_NC_003076.8_prot_NP_198658.1_5506 or lcl_NC_003076.8_prot_NP_198659.1_5508)).
- H2O, water + 2-Phosphoglycolate -> Orthophosphate + Glycolate in the chloroplast. 2-phosphoglycolate phosphohydrolase (EC 3.1.3.18), encoded by lcl_NC_003076.8_prot_NP_001119316.1_5198 or lcl_NC_003076.8_prot_NP_001119317.1_5201 or lcl_NC_003076.8_prot_NP_001119318.1_5217 or lcl_NC_003076.8_prot_NP_001190427.1_5200 or lcl_NC_003076.8_prot_NP_001190428.1_5218 or lcl_NC_003076.8_prot_NP_198485.2_5199 or lcl_NC_003076.8_prot_NP_198495.1_5216.